One subsystem of Path2Models BMID000000142158, a genome-scale metabolic model of Meiothermus ruber (strain ATCC 35948 / DSM 1279 / VKM B-1258 / 21): 17 reactions and 15 genes.
The model assigns no subsystems; reactions are grouped by the KEGG pathway of their KEGG reaction, so a group may be only a fragment of its pathway. Arrows are two-way because the pipeline did not curate directions.

- UDP-N-acetyl-alpha-D-glucosamine(2-) + phosphoenolpyruvate ⇌ UDP-N-acetyl-3-O-(1-carboxylatovinyl)-alpha-D-glucosamine + phosphate in the intracellular. Phosphoenolpyruvate:UDP-N-acetyl-D-glucosamine 1-carboxyvinyl-transferase (EC 2.5.1.7), encoded by MetaCyc_GI6U_1334_MONOMER.
- H(+) + UDP-N-acetyl-3-O-(1-carboxylatovinyl)-alpha-D-glucosamine + NADPH ⇌ NADP(+) + UDP-N-acetyl-alpha-D-muramate in the intracellular. UDP-N-acetylmuramate:NADP+ oxidoreductase (EC 1.1.1.158), encoded by MetaCyc_GI6U_2051_MONOMER.
- H2O + N-acetyl-D-glucosamine 6-phosphate ⇌ acetate + 2-ammonio-2-deoxy-D-glucopyranose 6-phosphate(1-) in the intracellular. N-Acetyl-D-glucosamine-6-phosphate amidohydrolase (EC 3.5.1.25), encoded by MetaCyc_GI6U_428_MONOMER.
- L-glutamine zwitterion + beta-D-fructofuranose 6-phosphate(2-) ⇌ 2-ammonio-2-deoxy-D-glucopyranose 6-phosphate(1-) + L-glutamate in the intracellular. L-glutamine:D-fructose-6-phosphate isomerase (deaminating) (EC 2.6.1.16), encoded by MetaCyc_GI6U_429_MONOMER or MetaCyc_GI6U_3045_MONOMER.
- H2O + 2-ammonio-2-deoxy-D-glucopyranose 6-phosphate(1-) ⇌ NH4(+) + beta-D-fructofuranose 6-phosphate(2-) in the intracellular. D-glucosamine-6-phosphate aminohydrolase (ketol isomerizing) (EC 3.5.99.6), no gene assigned.
- beta-D-fructofuranose 6-phosphate(2-) ⇌ D-mannopyranose 6-phosphate(2-) in the intracellular. D-mannose-6-phosphate aldose-ketose-isomerase (EC 5.3.1.8), encoded by MetaCyc_GI6U_2299_MONOMER.
- alpha-D-mannose 1-phosphate(2-) ⇌ D-mannopyranose 6-phosphate(2-) in the intracellular. D-mannose 6-phosphate 1,6-phosphomutase (EC 5.4.2.8), encoded by MetaCyc_GI6U_1618_MONOMER.
- alpha-D-glucosamine 1-phosphate(1-) ⇌ 2-ammonio-2-deoxy-D-glucopyranose 6-phosphate(1-) in the intracellular. D-Glucosamine 1-phosphate 1,6-phosphomutase (EC 5.4.2.10, 5.4.2.2), encoded by MetaCyc_GI6U_1618_MONOMER.
- UDP-D-glucose(2-) ⇌ UDP-alpha-D-galactose in the intracellular. UDP-glucose 4-epimerase (EC 5.1.3.2), encoded by MetaCyc_GI6U_2185_MONOMER.
- alpha-D-galactose 1-phosphate(2-) + UDP-D-glucose(2-) ⇌ alpha-D-glucose 1-phosphate(2-) + UDP-alpha-D-galactose in the intracellular. UDP-glucose:alpha-D-galactose-1-phosphate uridylyltransferase (EC 2.7.7.12), encoded by MetaCyc_GI6U_2861_MONOMER.
- H(+) + ATP + alpha-D-glucose 1-phosphate(2-) ⇌ diphosphate(3-) + ADP-D-glucose in the intracellular. ATP:alpha-D-glucose-1-phosphate adenylyltransferase (EC 2.7.7.27), encoded by MetaCyc_GI6U_354_MONOMER.
- H(+) + GTP + alpha-D-mannose 1-phosphate(2-) ⇌ diphosphate(3-) + GDP-alpha-D-mannose in the intracellular. GTP:alpha-D-mannose-1-phosphate guanylyltransferase (EC 2.7.7.13), no gene assigned.
- H(+) + diphosphate(3-) + UDP-N-acetyl-alpha-D-glucosamine(2-) ⇌ H(+) + UTP (3-) + N-acetyl-alpha-D-glucosamine 1-phosphate(2-) in the intracellular. UTP:N-acetyl-alpha-D-glucosamine-1-phosphate uridylyltransferase (EC 2.7.7.23), encoded by MetaCyc_GI6U_1806_MONOMER.
- H(+) + CoA + N-acetyl-alpha-D-glucosamine 1-phosphate(2-) ⇌ acetyl-CoA(4-) + alpha-D-glucosamine 1-phosphate(1-) in the intracellular. Acetyl-CoA:D-glucosamine-1-phosphate N-acetyltransferase (EC 2.3.1.157), encoded by MetaCyc_GI6U_1806_MONOMER.
- alpha-D-glucose 6-phosphate(2-) ⇌ alpha-D-glucose 1-phosphate(2-) in the intracellular. alpha-D-Glucose 1-phosphate 1,6-phosphomutase (EC 5.4.2.10, 5.4.2.2, 5.4.2.5, 5.4.2.6, 5.4.2.8), encoded by MetaCyc_GI6U_1942_MONOMER or MetaCyc_GI6U_2096_MONOMER.
- H2O + UDP-D-glucose(2-) + 2 NAD(+) ⇌ 3 H(+) + 2 NADH(2-) + UDP-alpha-D-glucuronate(3-) in the intracellular. UDP-glucose:NAD+ 6-oxidoreductase (EC 1.1.1.22), encoded by MetaCyc_GI6U_364_MONOMER.
- UDP-N-acetyl-alpha-D-glucosamine(2-) ⇌ UDP-N-acetyl-alpha-D-mannosamine in the intracellular. UDP-N-acetyl-D-glucosamine 2-epimerase (EC 5.1.3.14), encoded by MetaCyc_GI6U_2836_MONOMER.

Genes: MetaCyc_GI6U_2051_MONOMER, MetaCyc_GI6U_1334_MONOMER, MetaCyc_GI6U_429_MONOMER, MetaCyc_GI6U_3045_MONOMER, MetaCyc_GI6U_428_MONOMER, MetaCyc_GI6U_2185_MONOMER, MetaCyc_GI6U_364_MONOMER, MetaCyc_GI6U_354_MONOMER, MetaCyc_GI6U_2861_MONOMER, MetaCyc_GI6U_1806_MONOMER, MetaCyc_GI6U_2836_MONOMER, MetaCyc_GI6U_1942_MONOMER, MetaCyc_GI6U_2096_MONOMER, MetaCyc_GI6U_2299_MONOMER, MetaCyc_GI6U_1618_MONOMER

Subsystem: Amino sugar and nucleotide sugar metabolism